Fatty acid degradation in Mycobacterium tuberculosis (strain ATCC 25177 / H37Ra)
Subsystem of Path2Models BMID000000140923, a genome-scale metabolic model of Mycobacterium tuberculosis (strain ATCC 25177 / H37Ra). It holds 34 reactions and 73 genes.
The model assigns no subsystems; reactions are grouped by the KEGG pathway of their KEGG reaction, so a group may be only a fragment of its pathway. Arrows are two-way because the pipeline did not curate directions.

- H2O + crotonoyl-CoA(4-) <-> (S)-3-hydroxybutanoyl-CoA(4-) in the intracellular. (S)-3-Hydroxybutanoyl-CoA hydro-lyase (EC 4.2.1.-, 4.2.1.116, 4.2.1.17, 4.2.1.55), encoded by MRA_0230 or MRA_0461 or MRA_0641 or MRA_0683 or MRA_0685 or MRA_0868 or MRA_0912 or MRA_0978 or MRA_1080 or MRA_1081 or MRA_1151 or MRA_1152 or MRA_1481 or MRA_1945 or MRA_2511 or MRA_2707 or MRA_2854 or MRA_3071 or MRA_3413 or MRA_3414 or MRA_3555 or MRA_3589 or MRA_3814 or MetaCyc_GJ8N_1183_MONOMER or MetaCyc_GJ8N_3522_MONOMER or MetaCyc_GJ8N_3523_MONOMER.
- H(+) + NADH(2-) + acetoacetyl-CoA(4-) <-> (S)-3-hydroxybutanoyl-CoA(4-) + NAD(+) in the intracellular. (S)-3-Hydroxybutanoyl-CoA:NAD+ oxidoreductase (EC 1.1.1.157, 1.1.1.211, 1.1.1.35), encoded by MRA_0868 or MRA_0474 or MRA_1725.
- (R)-3-hydroxybutanoyl-CoA(4-) <-> (S)-3-hydroxybutanoyl-CoA(4-) in the intracellular. (S)-3-Hydroxybutanoyl-CoA 3-epimerase (EC 5.1.2.3), encoded by MRA_0868.
- H(+) + NADH(2-) + 3-oxohexanoyl-CoA <-> (S)-3-hydroxyhexanoyl-CoA + NAD(+) in the intracellular. (S)-hydroxyhexanoyl-CoA:NAD+ oxidoreductase (EC 1.1.1.211, 1.1.1.35), encoded by MRA_0868.
- H2O + trans-hex-2-enoyl-CoA <-> (S)-3-hydroxyhexanoyl-CoA in the intracellular. (S)-Hydroxyhexanoyl-CoA hydro-lyase (EC 4.2.1.-, 4.2.1.17, 4.2.1.74), encoded by MRA_0230 or MRA_0461 or MRA_0641 or MRA_0683 or MRA_0685 or MRA_0868 or MRA_0912 or MRA_0978 or MRA_1080 or MRA_1081 or MRA_1151 or MRA_1152 or MRA_1481 or MRA_1945 or MRA_2511 or MRA_2707 or MRA_2854 or MRA_3071 or MRA_3413 or MRA_3414 or MRA_3555 or MRA_3589 or MRA_3814.
- H(+) + NADH(2-) + 3-oxooctanoyl-CoA <-> (S)-3-hydroxyoctanoyl-CoA + NAD(+) in the intracellular. (S)-hydroxyoctanoyl-CoA:NAD+ oxidoreductase (EC 1.1.1.211, 1.1.1.35), encoded by MRA_0868.
- H2O + trans-oct-2-enoyl-CoA <-> (S)-3-hydroxyoctanoyl-CoA in the intracellular. (S)-Hydroxyoctanoyl-CoA hydro-lyase (EC 4.2.1.17, 4.2.1.74), encoded by MRA_0230 or MRA_0461 or MRA_0641 or MRA_0683 or MRA_0685 or MRA_0868 or MRA_0912 or MRA_0978 or MRA_1080 or MRA_1081 or MRA_1151 or MRA_1152 or MRA_1481 or MRA_1945 or MRA_2511 or MRA_2707 or MRA_2854 or MRA_3071 or MRA_3413 or MRA_3414 or MRA_3555 or MRA_3589 or MRA_3814.
- H(+) + NADH(2-) + 3-oxodecanoyl-CoA <-> (S)-3-hydroxydecanoyl-CoA + NAD(+) in the intracellular. (S)-hydroxydecanoyl-CoA:NAD+ oxidoreductase (EC 1.1.1.211, 1.1.1.35), encoded by MRA_0868.
- H2O + trans-dec-2-enoyl-CoA <-> (S)-3-hydroxydecanoyl-CoA in the intracellular. (S)-Hydroxydecanoyl-CoA hydro-lyase (EC 4.2.1.17, 4.2.1.74), encoded by MRA_0230 or MRA_0461 or MRA_0641 or MRA_0683 or MRA_0685 or MRA_0868 or MRA_0912 or MRA_0978 or MRA_1080 or MRA_1081 or MRA_1151 or MRA_1152 or MRA_1481 or MRA_1945 or MRA_2511 or MRA_2707 or MRA_2854 or MRA_3071 or MRA_3413 or MRA_3414 or MRA_3555 or MRA_3589 or MRA_3814 or MetaCyc_GJ8N_1183_MONOMER or MetaCyc_GJ8N_3522_MONOMER or MetaCyc_GJ8N_3523_MONOMER.
- H(+) + NADH(2-) + 3-oxolauroyl-CoA <-> (S)-3-hydroxylauroyl-CoA + NAD(+) in the intracellular. (S)-3-hydroxydodecanoyl-CoA:NAD+ oxidoreductase (EC 1.1.1.211, 1.1.1.35), encoded by MRA_0868.
- H2O + trans-dodec-2-enoyl-CoA(4-) <-> (S)-3-hydroxylauroyl-CoA in the intracellular. (S)-3-Hydroxydodecanoyl-CoA hydro-lyase (EC 4.2.1.17, 4.2.1.74), encoded by MRA_0230 or MRA_0461 or MRA_0641 or MRA_0683 or MRA_0685 or MRA_0868 or MRA_0912 or MRA_0978 or MRA_1080 or MRA_1081 or MRA_1151 or MRA_1152 or MRA_1481 or MRA_1945 or MRA_2511 or MRA_2707 or MRA_2854 or MRA_3071 or MRA_3413 or MRA_3414 or MRA_3555 or MRA_3589 or MRA_3814.
- H(+) + NADH(2-) + aldehyde <-> NAD(+) + a primary alcohol in the intracellular. primary_alcohol:NAD+ oxidoreductase (EC 1.1.1.1, 1.1.1.71), encoded by MRA_0170 or MRA_0771 or MRA_1542 or MRA_1873 or MRA_3118 or MetaCyc_GJ8N_790_MONOMER or MetaCyc_GJ8N_1591_MONOMER or MetaCyc_GJ8N_1935_MONOMER.
- A + dioxygen + a reduced rubredoxin <-> H2O + an oxidized rubredoxin + a primary alcohol in the intracellular. Alkane,reduced-rubredoxin:oxygen 1-oxidoreductase (EC 1.14.15.3), encoded by MRA_3293.
- H2O + an oxidized rubredoxin + omega-hydroxy fatty acid <-> dioxygen + a reduced rubredoxin + fatty acid anion in the intracellular. Fatty acid,reduced rubredoxin:oxygen oxidoreductase (omega-hydroxylating) (EC 1.14.15.3), encoded by MRA_3293.
- H(+) + 2 a reduced rubredoxin + NAD(+) <-> NADH(2-) + 2 an oxidized rubredoxin in the intracellular. rubredoxin:NAD+ oxidoreductase (EC 1.18.1.1, 1.18.1.3, 1.18.1.4), no gene assigned.
- H(+) + NADH(2-) + 3-oxotetradecanoyl-CoA <-> (S)-3-hydroxytetradecanoyl-CoA + NAD(+) in the intracellular. (S)-3-Hydroxytetradecanoyl-CoA:NAD+ oxidoreductase (EC 1.1.1.211, 1.1.1.35), encoded by MRA_0868.
- H2O + trans-tetradec-2-enoyl-CoA <-> (S)-3-hydroxytetradecanoyl-CoA in the intracellular. (S)-3-Hydroxytetradecanoyl-CoA hydro-lyase (EC 4.2.1.17, 4.2.1.74), encoded by MRA_0230 or MRA_0461 or MRA_0641 or MRA_0683 or MRA_0685 or MRA_0868 or MRA_0912 or MRA_0978 or MRA_1080 or MRA_1081 or MRA_1151 or MRA_1152 or MRA_1481 or MRA_1945 or MRA_2511 or MRA_2707 or MRA_2854 or MRA_3071 or MRA_3413 or MRA_3414 or MRA_3555 or MRA_3589 or MRA_3814.
- H2O + aldehyde + NAD(+) <-> 2 H(+) + NADH(2-) + fatty acid anion in the intracellular. Aldehyde:NAD+ oxidoreductase (EC 1.2.1.3, 1.2.1.5), encoded by MRA_0154 or MRA_0231 or MRA_0464 or MRA_0777 or MetaCyc_GJ8N_157_MONOMER or MetaCyc_GJ8N_233_MONOMER or MetaCyc_GJ8N_471_MONOMER or MetaCyc_GJ8N_797_MONOMER or MetaCyc_GJ8N_2982_MONOMER.
- H2O + an oxidized flavoprotein + omega-hydroxy fatty acid <-> a reduced flavoprotein + dioxygen + fatty acid anion in the intracellular. Fatty acid,reduced-flavoprotein:oxygen oxidoreductase (omega-hydroxylating) (EC 1.14.15.3), encoded by MRA_3293.
- H(+) + NADH(2-) + 3-oxopalmitoyl-CoA(4-) <-> NAD(+) + (S)-3-hydroxypalmitoyl-CoA in the intracellular. (S)-3-Hydroxyhexadecanoyl-CoA:NAD+ oxidoreductase (EC 1.1.1.211, 1.1.1.35), encoded by MRA_0868.
- H2O + (E)-hexadec-2-enoyl-CoA <-> (S)-3-hydroxypalmitoyl-CoA in the intracellular. (S)-3-Hydroxyhexadecanoyl-CoA hydro-lyase (EC 4.2.1.17, 4.2.1.74), encoded by MRA_0230 or MRA_0461 or MRA_0641 or MRA_0683 or MRA_0685 or MRA_0868 or MRA_0912 or MRA_0978 or MRA_1080 or MRA_1081 or MRA_1151 or MRA_1152 or MRA_1481 or MRA_1945 or MRA_2511 or MRA_2707 or MRA_2854 or MRA_3071 or MRA_3413 or MRA_3414 or MRA_3555 or MRA_3589 or MRA_3814.
- H(+) + crotonoyl-CoA(4-) + FADH2 <-> H(+) + butanoyl-CoA + FAD in the intracellular. Butanoyl-CoA:oxygen 2-oxidoreductase (EC 1.3.3.6, 1.3.8.1, 1.3.8.7, 1.3.99.-, 1.3.99.2, 1.3.99.3), encoded by MRA_0138 or MRA_0162 or MRA_0239 or MRA_0982 or MRA_1690 or MRA_3173.
- CoA + 3-oxohexanoyl-CoA <-> acetyl-CoA(4-) + butanoyl-CoA in the intracellular. butanoyl-CoA:acetyl-CoA C-butanoyltransferase (EC 2.3.1.155, 2.3.1.16, 2.3.1.9), encoded by MRA_0252 or MRA_0867 or MRA_0921 or MRA_1084 or MRA_1145 or MRA_1331 or MRA_1878 or MRA_3562 or MRA_3585 or MRA_3595.
- CoA + acetoacetyl-CoA(4-) <-> 2 acetyl-CoA(4-) in the intracellular. Acetyl-CoA:acetyl-CoA C-acetyltransferase (EC 2.3.1.16, 2.3.1.9), encoded by MRA_0252 or MRA_0867 or MRA_0921 or MRA_1084 or MRA_1145 or MRA_1331 or MRA_1878 or MRA_3562 or MRA_3585 or MRA_3595.
- ATP + oleate + holo-[acyl-carrier protein] <-> diphosphate(3-) + AMP + acyl-[acyl-carrier protein] in the intracellular. Long-chain-fatty-acid:[acyl-carrier-protein] ligase (AMP-forming) (EC 6.2.1.20), encoded by MRA_1353.
- diphosphate(3-) + AMP + palmitoyl-CoA <-> palmitate + CoA + ATP in the intracellular. Palmitate:CoA ligase (AMP-forming) (EC 6.2.1.12, 6.2.1.3), encoded by MRA_2202 or MetaCyc_GJ8N_41_MONOMER or MetaCyc_GJ8N_885_MONOMER or MetaCyc_GJ8N_1610_MONOMER or MetaCyc_GJ8N_1611_MONOMER or MetaCyc_GJ8N_2271_MONOMER or MetaCyc_GJ8N_2706_MONOMER or MetaCyc_GJ8N_3227_MONOMER or MetaCyc_GJ8N_3662_MONOMER.
- trans,cis-Lauro-2,6-dienoyl-CoA <-> cis,cis-3,6-Dodecadienoyl-CoA in the intracellular. cis,cis-3,6-Dodecadienoyl-CoA delta3-cis-delta2-trans-isomerase (EC 5.3.3.8), encoded by MRA_0868.
- H(+) + FADH2 + trans-hex-2-enoyl-CoA <-> H(+) + hexanoyl-CoA + FAD in the intracellular. Hexanoyl-CoA:(acceptor) 2,3-oxidoreductase (EC 1.3.3.6, 1.3.8.1, 1.3.8.7, 1.3.8.8, 1.3.99.-, 1.3.99.13, 1.3.99.2, 1.3.99.3), encoded by MRA_0138 or MRA_0162 or MRA_0239 or MRA_0982 or MRA_1690 or MRA_3173.
- H(+) + octanoyl-CoA(4-) + FAD <-> H(+) + FADH2 + trans-oct-2-enoyl-CoA in the intracellular. Octanoyl-CoA:oxygen 2-oxidoreductase (EC 1.3.3.6, 1.3.8.7, 1.3.8.8, 1.3.99.-, 1.3.99.13, 1.3.99.3), encoded by MRA_0138 or MRA_0162 or MRA_0239 or MRA_0982 or MRA_1690 or MRA_3173.
- H(+) + FADH2 + trans-dec-2-enoyl-CoA <-> H(+) + decanoyl-CoA + FAD in the intracellular. Decanoyl-CoA:(acceptor) 2,3-oxidoreductase (EC 1.3.3.6, 1.3.8.7, 1.3.8.8, 1.3.99.-, 1.3.99.13, 1.3.99.3), encoded by MRA_0138 or MRA_0162 or MRA_0239 or MRA_0982 or MRA_1690 or MRA_3173.
- H(+) + lauroyl-CoA(4-) + FAD <-> H(+) + FADH2 + trans-dodec-2-enoyl-CoA(4-) in the intracellular. Lauroyl-CoA:(acceptor) 2,3-oxidoreductase (EC 1.3.3.6, 1.3.8.7, 1.3.8.8, 1.3.99.-, 1.3.99.13, 1.3.99.3), encoded by MRA_0138 or MRA_0162 or MRA_0239 or MRA_0982 or MRA_1690 or MRA_3173.
- H(+) + CO(2) + crotonoyl-CoA(4-) + FADH2 <-> 2 H(+) + glutaryl-CoA(5-) + FAD in the intracellular. Glutaryl-CoA:(acceptor) 2,3-oxidoreductase (decarboxylating) (EC 1.3.8.6, 1.3.99.7), encoded by MRA_0406.
- H(+) + myristoyl-CoA(4-) + FAD <-> H(+) + FADH2 + trans-tetradec-2-enoyl-CoA in the intracellular. Tetradecanoyl-CoA:(acceptor) 2,3-oxidoreductase (EC 1.3.3.6, 1.3.8.7, 1.3.8.8, 1.3.8.9, 1.3.99.-, 1.3.99.13, 1.3.99.3), encoded by MRA_0138 or MRA_0162 or MRA_0239 or MRA_0982 or MRA_1690 or MRA_3173.
- H(+) + palmitoyl-CoA + FAD <-> H(+) + FADH2 + (E)-hexadec-2-enoyl-CoA in the intracellular. Palmitoyl-CoA:oxygen 2-oxidoreductase (EC 1.3.3.6, 1.3.8.7, 1.3.8.8, 1.3.8.9, 1.3.99.-, 1.3.99.13, 1.3.99.3), encoded by MRA_0138 or MRA_0162 or MRA_0239 or MRA_0982 or MRA_1690 or MRA_3173.